One subsystem of AGORA2 Propionibacterium freudenreichii subsp shermanii CIRM BIA1, a genome-scale metabolic model of Propionibacterium freudenreichii subsp shermanii CIRM BIA1, version 2.01: 3 reactions and 2 genes.
Reactions are grouped by the subsystem they have in other AGORA2 strains.

- ATP + D-glycerate -> 3-Phospho-D-glycerate + ADP + H+ in the cytoplasm. ATP:(R)-Glycerate 3-Phosphotransferase Ec:2.7.1.31, encoded by g.3231.peg.712.
- Isocitrate + NADP+ <-> oxalatosuccinate(3-) + H+ + NADPH in the cytoplasm. Isocitrate:NADP+ Oxidoreductase (Decarboxylating) Ec:1.1.1.42, encoded by g.3231.peg.1025.
- oxalatosuccinate(3-) + H+ -> 2-Oxoglutarate + CO2 in the cytoplasm. Oxalosuccinate:NADP+ Oxidoreductase (Decarboxylating) Ec:1.1.1.42, encoded by g.3231.peg.1025.

Genes: g.3231.peg.1025, g.3231.peg.712

Subsystem: Unassigned